One subsystem of KBase model GCF_000016545.1, a genome-scale metabolic model of Caldicellulosiruptor saccharolyticus DSM 8903: 7 reactions and 4 genes.
The model file names no subsystems; reactions are grouped by the subsystem or pathway that their identifiers have in BiGG, VMH, KEGG or MetaCyc, so a group may be only a fragment of its pathway.

reaction | equation | compartment | EC | gene rule | PMID
Undecaprenyl-diphosphate phosphohydrolase | H2O + Bactoprenyl diphosphate => Phosphate + 2 H+ + Undecaprenylphosphate | cytosol | 3.6.1.27 | CSAC_RS12020 | -
UDPMurAc(oyl-L-Ala-D-gamma-Glu-L-Lys-D-Ala-D-Ala):undecaprenyl-phosphate phospho-N-acetylmuramoyl-pentapeptide-transferase | Undecaprenylphosphate + UDPMurAc(oyl-L-Ala-D-gamma-Glu-L-Lys-D-Ala-D-Ala) <=> UMP + MurAc(oyl-L-Ala-D-gamma-Glu-L-Lys-D-Ala-D-Ala)-diphospho- undecaprenol | cytosol | 2.7.8.13 | CSAC_RS04680 | -
UDP-N-acetylmuramoyl-L-alanyl-gamma-D-glutamyl-meso-2,6-diaminopimeloyl-D-alanyl-D-alanine:undecaprenyl-phosphate phospho-N-acetylmuramoyl-pentapeptide-transferase | Undecaprenylphosphate + UDP-N-acetylmuramoyl-L-alanyl-D-glutamyl-6-carboxy-L-lysyl-D-alanyl- D-alanine <=> UMP + Undecaprenyl-diphospho-N-acetylmuramoyl-L-alanyl-D-glutamyl-meso-2-6-diaminopimeloyl-D-alanyl-D-alanine | cytosol | 2.7.8.13 | CSAC_RS04680 | -
UDP-N-acetyl-D-glucosamine:undecaprenyl-diphospho-N-acetylmuramoyl-L-alanyl-gamma-D-glutamyl-meso-2,6-diaminopimeloyl-D-alanyl-D-alanine 4-beta-N-acetylglucosaminlytransferase | UDP-N-acetylglucosamine + Undecaprenyl-diphospho-N-acetylmuramoyl-L-alanyl-D-glutamyl-meso-2-6-diaminopimeloyl-D-alanyl-D-alanine <=> UDP + Undecaprenyl-diphospho-N-acetylmuramoyl--N-acetylglucosamine-L-ala-D-glu-meso-2-6-diaminopimeloyl-D-ala-D-ala | cytosol | 2.4.1.227 | CSAC_RS04695 | -
Undecaprenyl-diphospho-N-acetylmuramoyl-(N-acetylglucosamine)- | ATP + NH3 + Undecaprenyl-diphospho-N-acetylmuramoyl--N-acetylglucosamine-L-ala-D-glu-meso-2-6-diaminopimeloyl-D-ala-D-ala => ADP + Phosphate + H+ + Undecaprenyl-diphospho-N-acetylmuramoyl-(N-acetylglucosamine)-L-alanyl-D-glutaminyl-meso-2,6-diaminopimeloyl-D-alanyl-D-alanine | cytosol | 6.3.1.2 | CSAC_RS06105 | -
UDP-N-acetyl-D-glucosamine:N-acetyl-alpha-D-muramyl(oyl-L-Ala-gamma-D-Glu-L-Lys-D-Ala-D-Ala)-diphosphoundecaprenol 4-beta-N-acetylglucosaminlytransferase | UDP-N-acetylglucosamine + MurAc(oyl-L-Ala-D-gamma-Glu-L-Lys-D-Ala-D-Ala)-diphospho- undecaprenol <=> UDP + Undecaprenyl-diphospho-N-acetylmuramoyl-(N-acetylglucosamine)-L-alanyl-gamma-D-glutamyl-L-lysyl-D-alanyl-D-alanine | cytosol | 2.4.1.227 | CSAC_RS04695 | -
Undecaprenyl-diphospho-N-acetylmuramoyl-(N-acetylglucosamine)-L-alanyl-gamma-D-glutamyl-L-lysyl-D-alanyl-D-alanine:ammonia ligase (ADP-forming) | ATP + NH3 + Undecaprenyl-diphospho-N-acetylmuramoyl-(N-acetylglucosamine)-L-alanyl-gamma-D-glutamyl-L-lysyl-D-alanyl-D-alanine => ADP + Phosphate + H+ + Undecaprenyl-diphospho-N-acetylmuramoyl-(N-acetylglucosamine)-L-alanyl-D-isoglutaminyl-L-lysyl-D-alanyl-D-alanine | cytosol | 6.3.5.- | CSAC_RS06105 | -

Subsystem: Peptidoglycan biosynthesis